One subsystem of P_distasonis (behzadk/ParaGEM), a genome-scale metabolic model of an organism or community that the file does not name: 66 reactions and 3 genes.
The model file names no subsystems; reactions are grouped by the subsystem or pathway that their identifiers have in BiGG, VMH, KEGG or MetaCyc, so a group may be only a fragment of its pathway.

- 2',3'-Cyclic AMP [extracellular space] <-> 2',3'-Cyclic AMP [periplasm]. 23cAMP transport via diffusion (extracellular to periplasm), no gene assigned.
- 2',3'-Cyclic CMP [extracellular space] <-> 2',3'-Cyclic CMP [periplasm]. 23cCMP transport via diffusion (extracellular to periplasm), no gene assigned.
- 2',3'-Cyclic GMP [extracellular space] <-> 2',3'-Cyclic GMP [periplasm]. 23cGMP transport via diffusion (extracellular to periplasm), no gene assigned.
- 5-Dehydro-D-gluconate [extracellular space] <-> 5-Dehydro-D-gluconate [periplasm]. 5-Dehydro-D-gluconate transport via diffusion (extracellular to periplasm), no gene assigned.
- Acetate [extracellular space] <-> Acetate [periplasm]. Acetate transport via diffusion (extracellular to periplasm), encoded by ABR42762_1.
- Adenine [extracellular space] <-> Adenine [periplasm]. Adenine transport via diffusion (extracellular to periplasm), no gene assigned.
- D-Alanyl-D-alanine [extracellular space] <-> D-Alanyl-D-alanine [periplasm]. D-alanyl-D-alanine (DalaDala) transport via diffusion (extracellular to periplasm), no gene assigned.
- L-Asparagine [extracellular space] <-> L-Asparagine [periplasm]. L-asparagine transport via diffusion (extracellular to periplasm), no gene assigned.
- Calcium [extracellular space] <-> Calcium [periplasm]. Calcium (Ca+2) transport via diffusion (extracellular to periplasm) (EC 3.6.3.8), encoded by ABR42762_1.
- Cadmium [extracellular space] <-> Cadmium [periplasm]. Cadmium (Cd+2) transport via diffusion (extracellular to periplasm), encoded by ABR42762_1.
- Cellobiose [extracellular space] <-> Cellobiose [periplasm]. Cellobiose transport transport via diffusion extracellular to periplasm, encoded by ABR44344_1.
- Cellobiose [periplasm] -> Cellobiose [cytosol]. Cellobiose transport via permease, no gene assigned.
- Chloride [extracellular space] <-> Chloride [periplasm]. Chloride (Cl-1) transport via diffusion (extracellular to periplasm), encoded by ABR42762_1.
- CO2 [extracellular space] <-> CO2 [periplasm]. CO2 transport via diffusion (extracellular to periplasm), encoded by ABR42762_1.
- Co2+ [extracellular space] <-> Co2+ [periplasm]. Cobalt (Co+2) transport via diffusion (extracellular to periplasm), encoded by ABR42762_1.
- Cu2+ [extracellular space] <-> Cu2+ [periplasm]. Copper (Cu+2) transport via diffusion (extracellular to periplasm), encoded by ABR42762_1.
- D Arabinose [extracellular space] <-> D Arabinose [periplasm]. D-arabinose transport via diffusion (extracellular to periplasm), encoded by ABR44344_1.
- Decanoate (n-C10:0) [extracellular space] <-> Decanoate (n-C10:0) [periplasm]. Decanoate transport via diffusion (extracellular to periplasm), no gene assigned.
- Ethanol [extracellular space] <-> Ethanol [periplasm]. Ethanol transport via diffusion (extracellular to periplasm), encoded by ABR42762_1.
- Fe2+ [extracellular space] <-> Fe2+ [periplasm]. Iron (II) transport via diffusion (extracellular to periplasm), encoded by ABR42762_1.
- Fe3+ [extracellular space] <-> Fe3+ [periplasm]. Iron (III) transport via diffusion (extracellular to periplasm), encoded by ABR42762_1.
- Formate [extracellular space] <-> Formate [periplasm]. Formate transport via diffusion (extracellular to periplasm), encoded by ABR42762_1.
- D-Fructose [extracellular space] <-> D-Fructose [periplasm]. D-fructose transport via diffusion (extracellular to periplasm), no gene assigned.
- L-Fucose [extracellular space] <-> L-Fucose [periplasm]. L-fucose transport via diffusion (extracellular to periplasm), no gene assigned.
- Fumarate [extracellular space] <-> Fumarate [periplasm]. Fumarate transport via diffusion (extracellular to periplasm), no gene assigned.
- Sn-Glycero-3-phosphoethanolamine [extracellular space] <-> Sn-Glycero-3-phosphoethanolamine [periplasm]. Glycero-3-phosphoethanolamine transport via diffusion (extracellular to periplasm), no gene assigned.
- Glycerophosphoglycerol [extracellular space] <-> Glycerophosphoglycerol [periplasm]. Glycerophoglycerol transport via diffusion (extracellular to periplasm), no gene assigned.
- D-Glucuronate [extracellular space] <-> D-Glucuronate [periplasm]. D-glucuronat transport via diffusion (extracellular to periplasm), encoded by ABR42762_1.
- L-Glutamine [extracellular space] <-> L-Glutamine [periplasm]. L-glutamine transport via diffusion (extracellular to periplasm), no gene assigned.
- Glycerol 3-phosphate [extracellular space] <-> Glycerol 3-phosphate [periplasm]. Glycerol-3-phosphate transport via diffusion (extracellular to periplasm), no gene assigned.
- Glycerol [extracellular space] <-> Glycerol [periplasm]. Glycerol transport via diffusion (extracellular to periplasm), encoded by ABR42762_1.
- Guanosine [extracellular space] <-> Guanosine [periplasm]. Guanosine transport via diffusion (extracellular to periplasm), no gene assigned.
- H2O [extracellular space] <-> H2O [periplasm]. H2O transport via diffusion (extracellular to periplasm), encoded by ABR42762_1 or ABR45445_1 (can also be spontaneous).
- H2 [extracellular space] <-> H2 [periplasm]. Hydrogen transport via diffusion (extracellular to periplasm), encoded by ABR42762_1.
- H+ [extracellular space] <-> H+ [periplasm]. Proton transport via diffusion (extracellular to periplasm), encoded by ABR42762_1.
- L-Idonate [extracellular space] <-> L-Idonate [periplasm]. L-idonate transport via diffusion (extracellular to periplasm), no gene assigned.
- L-Isoleucine [extracellular space] <-> L-Isoleucine [periplasm]. L-isoleucine transport via diffusion (extracellular to periplasm), encoded by ABR42762_1.
- Indole [extracellular space] <-> Indole [periplasm]. Indole transport via diffusion (extracellular to periplasm), no gene assigned.
- Potassium [extracellular space] <-> Potassium [periplasm]. Potassium transport via diffusion (extracellular to periplasm), encoded by ABR42762_1.
- L-alanine-L-glutamate [extracellular space] <-> L-alanine-L-glutamate [periplasm]. L-alanyl-L-glutamate transport via diffusion (extracellular to periplasm), no gene assigned.
- L-Leucine [extracellular space] <-> L-Leucine [periplasm]. L-leucine transport via diffusion (extracellular to periplasm), encoded by ABR42762_1.
- L-Malate [extracellular space] <-> L-Malate [periplasm]. Malate transport via diffusion (extracellular to periplasm), no gene assigned.
- Melibiose [extracellular space] <-> Melibiose [periplasm]. Melibiose transport via diffusion (extracellular to periplasm), no gene assigned.
- Methanol [extracellular space] <-> Methanol [periplasm]. Methanol transport via diffusion (extracellular to periplasm), encoded by ABR42762_1.
- L-Methionine Sulfoxide [extracellular space] <-> L-Methionine Sulfoxide [periplasm]. L-methionine S-oxide diffusion (extracellular), no gene assigned.
- L-methionine-R-sulfoxide [extracellular space] <-> L-methionine-R-sulfoxide [periplasm]. L-methionine R-oxide diffusion (extracellular), no gene assigned.
- Magnesium [extracellular space] <-> Magnesium [periplasm]. Magnesium (Mg+2) transport via diffusion (extracellular to periplasm), encoded by ABR42762_1.
- Nitrous oxide [extracellular space] <-> Nitrous oxide [periplasm]. Nitrious oxide transport via diffusion (extracellular to periplasm), no gene assigned.
- Sodium [extracellular space] <-> Sodium [periplasm]. Sodium transport via diffusion (extracellular to periplasm), encoded by ABR42762_1.
- Ammonium [extracellular space] <-> Ammonium [periplasm]. Ammonia transport via diffusion (extracellular to periplasm), encoded by ABR42762_1 (can also be spontaneous).
- Nickel [extracellular space] <-> Nickel [periplasm]. Nickel transport via diffusion (extracellular to periplasm), encoded by ABR42762_1.
- Nitrite [extracellular space] <-> Nitrite [periplasm]. Nitrite transport via diffusion (extracellular to periplasm), encoded by ABR42762_1.
- Nitrate [extracellular space] <-> Nitrate [periplasm]. Nitrate transport via diffusion (extracellular to periplasm), encoded by ABR42762_1.
- Octanoate (n-C8:0) [extracellular space] <-> Octanoate (n-C8:0) [periplasm]. Octanoate transport via diffusion (extracellular to periplasm), no gene assigned.
- Phosphate [extracellular space] <-> Phosphate [periplasm]. Phosphate transport via diffusion (extracellular to periplasm), encoded by ABR42762_1.
- Propionate (n-C3:0) [extracellular space] <-> Propionate (n-C3:0) [periplasm]. Propionate transport via diffusion, encoded by ABR42762_1.
- L-Prolinylglycine [extracellular space] <-> L-Prolinylglycine [periplasm]. L-Prolinylglycine transport via diffusion (extracellular to periplasm), no gene assigned.
- Pyruvate [extracellular space] <-> Pyruvate [periplasm]. Pyruvate transport via diffusion (extracellular to periplasm), encoded by ABR42762_1.
- Raffinose [extracellular space] <-> Raffinose [periplasm]. Raffinose transport transport via diffusion extracellular to periplasm, encoded by ABR44344_1.
- D-Ribose [extracellular space] <-> D-Ribose [periplasm]. Ribose transport via diffusion (extracellular to periplasm), no gene assigned.
- Sulfate [extracellular space] <-> Sulfate [periplasm]. Sulfate transport via diffusion (extracellular to periplasm), encoded by ABR42762_1.
- D-tartrate [extracellular space] <-> D-tartrate [periplasm]. D-tartrate transport via diffusion (extracellular to periplasm), no gene assigned.
- Thymine [extracellular space] <-> Thymine [periplasm]. Thymine transport via diffusion (extracellular to periplasm), no gene assigned.
- L-Valine [extracellular space] <-> L-Valine [periplasm]. L-valine transport via diffusion (extracellular to periplasm), encoded by ABR42762_1.
- D-Xylose [extracellular space] <-> D-Xylose [periplasm]. D-xylose transport via diffusion (extracellular to periplasm), no gene assigned.
- Zinc [extracellular space] <-> Zinc [periplasm]. Zinc (Zn+2) transport via diffusion (extracellular to periplasm), encoded by ABR42762_1.

Subsystem: Transport, Outer Membrane Porin